reconB (resendislab/Modeling_Heterogeneity_Cancer_Metabolism_MICOM): Transport, extracellular
Organism: Homo sapiens
140 reactions and 57 genes.

1. 2-methylcitrate transport via diffusion
   2-methylcitrate(3-) [cytoplasm] <=> 2-methylcitrate(3-) [extracellular space]
   Evidence: PMID 426765

2. 3,4-Dihydroxyphenylethyleneglycol transport (diffusion)
   3,4-dihydroxyphenylethyleneglycol [cytoplasm] <=> 3,4-dihydroxyphenylethyleneglycol [extracellular space]
   Evidence: PMID 7473774

3. 3,4-Dihydroxy-L-phenylalanine transport
   L-dopa [extracellular space] <=> L-dopa [cytoplasm]
   Genes: SLC16A10
   Evidence: PMID 11827462

4. 3MLDA extracellular transport via diffusion
   1-methyl-4-imidazoleacetic acid [cytoplasm] <=> 1-methyl-4-imidazoleacetic acid [extracellular space]
   Evidence: PMID 11411609

5. 5-hydroxy-L-tryptophan secretion via secretory vesicle (ATP driven)
   H2O [cytoplasm] + ATP(4-) [cytoplasm] + 5-hydroxy-L-tryptophan [cytoplasm] => ADP(3-) [cytoplasm] + H+ [cytoplasm] + phosphate [cytoplasm] + 5-hydroxy-L-tryptophan [extracellular space]
   Genes: SLC18A1 or SLC18A2
   Evidence: PMID 12827358, 15383652
   Note: SAB This reaction represents the ATP driven secretion of 5htrp from the cell. It leaves out the vesicle because that is not a compartment. ATP:H ratio is assumed as 1:3 for vacuolar ATPase and substrate:h ratio is 1:2. This gives a 3:2 ratio for substrate:ATP

6. L-arabinitol transport via passive diffusion
   L-arabinitol [cytoplasm] => L-arabinitol [extracellular space]
   Evidence: PMID 15234337

7. acetaldehyde reversible transport
   acetaldehyde [extracellular space] <=> acetaldehyde [cytoplasm]

8. adenosine facilated transport in cytosol
   adenosine [extracellular space] <=> adenosine [cytoplasm]
   Genes: SLC29A1 or SLC29A2
   Evidence: PMID 10722669, 12838422

9. adenosine transport (Na/Adn cotransport)
   sodium(1+) [extracellular space] + adenosine [extracellular space] => sodium(1+) [cytoplasm] + adenosine [cytoplasm]
   Genes: SLC28A1 or SLC28A2 or SLC28A3
   Evidence: PMID 12856181

10. Alanine transport (Na, H coupled)
   H+ [cytoplasm] + 2 sodium(1+) [extracellular space] + L-alanine [extracellular space] <=> H+ [extracellular space] + 2 sodium(1+) [cytoplasm] + L-alanine [cytoplasm]
   Genes: SLC38A3 or SLC38A5
   Evidence: PMID 10823827, 12845534
   Note: SAB based om PMID 10823827

11. L-alanine/glutamine reversible exchange
   L-alanine [extracellular space] + L-glutamine [cytoplasm] <=> L-alanine [cytoplasm] + L-glutamine [extracellular space]
   Genes: SLC3A2 and SLC7A10
   Evidence: PMID 10734121, 10863037, 14770310

12. L-alanine/glycine reversible exchange
   L-alanine [extracellular space] + glycine [cytoplasm] <=> L-alanine [cytoplasm] + glycine [extracellular space]
   Genes: SLC3A2 and SLC7A10
   Evidence: PMID 10734121, 10863037, 14770310

13. Amino Acid-Polyamine-Organocation (APC) TCDB:2.A.3.8.15
   L-alanine [cytoplasm] + L-lysinium(1+) [extracellular space] => L-alanine [extracellular space] + L-lysinium(1+) [cytoplasm]
   Genes: SLC7A9
   Evidence: PMID 14770309, 14770310

14. Amino Acid-Polyamine-Organocation (APC) TCDB:2.A.3.8.15
   L-alanine [cytoplasm] + L-argininium(1+) [extracellular space] => L-alanine [extracellular space] + L-argininium(1+) [cytoplasm]
   Genes: SLC7A9
   Evidence: PMID 14770309, 14770310

15. D-alanine/glycine reversible exchange
   D-alanine [extracellular space] + glycine [cytoplasm] <=> D-alanine [cytoplasm] + glycine [extracellular space]
   Genes: SLC3A2 and SLC7A10
   Evidence: PMID 10734121, 10863037, 14770310

16. L-alanine/glutamine reversible exchange
   D-alanine [extracellular space] + L-glutamine [cytoplasm] <=> D-alanine [cytoplasm] + L-glutamine [extracellular space]
   Genes: SLC3A2 and SLC7A10
   Evidence: PMID 10734121, 10863037, 14770310

17. exit of D-alanine from the enterocytes
   D-alanine [cytoplasm] => D-alanine [extracellular space]
   Note: no specific transporter for exit of D-alanine could be found, so diffusion mechanism is assumed.

18. Glutamine transport (Na, H coupled)
   H+ [cytoplasm] + 2 sodium(1+) [extracellular space] + L-glutamine [extracellular space] <=> H+ [extracellular space] + 2 sodium(1+) [cytoplasm] + L-glutamine [cytoplasm]
   Genes: SLC38A3 or SLC38A5
   Evidence: PMID 10823827, 12845534
   Note: SAB based om PMID 10823827

19. L-Serine/Glutamine reversible exchange
   L-glutamine [cytoplasm] + L-serine [extracellular space] <=> L-glutamine [extracellular space] + L-serine [cytoplasm]
   Genes: SLC3A2 and SLC7A10
   Evidence: PMID 10734121, 10863037, 14770310

20. L-threonine/glycine reversible exchange
   L-glutamine [cytoplasm] + L-threonine [extracellular space] <=> L-glutamine [extracellular space] + L-threonine [cytoplasm]
   Genes: SLC3A2 and SLC7A10
   Evidence: PMID 10734121, 10863037, 14770310

21. L-threonine/glycine reversible exchange
   glycine [cytoplasm] + L-threonine [extracellular space] <=> glycine [extracellular space] + L-threonine [cytoplasm]
   Genes: SLC3A2 and SLC7A10
   Evidence: PMID 10734121, 10863037, 14770310

22. L-Serine/Glycine reversible exchange
   glycine [cytoplasm] + L-serine [extracellular space] <=> glycine [extracellular space] + L-serine [cytoplasm]
   Genes: SLC3A2 and SLC7A10
   Evidence: PMID 10734121, 10863037, 14770310

23. glycine reversible transport via sodium and chloride symport (3:1:1)
   3 sodium(1+) [extracellular space] + glycine [extracellular space] + chloride [extracellular space] <=> 3 sodium(1+) [cytoplasm] + glycine [cytoplasm] + chloride [cytoplasm]
   Genes: SLC6A5
   Evidence: PMID 12719981

24. Amino Acid-Polyamine-Organocation (APC) TCDB:2.A.3.8.15
   glycine [cytoplasm] + L-lysinium(1+) [extracellular space] => glycine [extracellular space] + L-lysinium(1+) [cytoplasm]
   Genes: SLC7A9
   Evidence: PMID 14770309, 14770310

25. transport of Glycine into the cell coupled with co-transport with Sodium and counter transport with proton by SNAT5 transporter.
   H+ [cytoplasm] + sodium(1+) [extracellular space] + glycine [extracellular space] <=> H+ [extracellular space] + sodium(1+) [cytoplasm] + glycine [cytoplasm]
   Genes: SLC38A5
   Evidence: PMID 12845534, 18195088
   Note: SNAT5 performs both symport with sodium and antiport with proton, for the net transport of neutral amino acid into the cell. Cellular localization has been reported in stomach, brain, liver, lung, small intestine, spleen, colon and kidney. (PMID: 12845534)

26. Amino Acid-Polyamine-Organocation (APC) TCDB:2.A.3.8.15
   glycine [cytoplasm] + L-argininium(1+) [extracellular space] => glycine [extracellular space] + L-argininium(1+) [cytoplasm]
   Genes: SLC7A9
   Evidence: PMID 14770309, 14770310

27. Amino Acid-Polyamine-Organocation (APC) TCDB:2.A.3.8.15
   glycine [cytoplasm] + L-histidine [extracellular space] => glycine [extracellular space] + L-histidine [cytoplasm]
   Genes: SLC7A9
   Evidence: PMID 14770309, 14770310

28. Histidine transport (Na, H coupled)
   H+ [cytoplasm] + 2 sodium(1+) [extracellular space] + L-histidine [extracellular space] <=> H+ [extracellular space] + 2 sodium(1+) [cytoplasm] + L-histidine [cytoplasm]
   Genes: SLC38A3
   Evidence: PMID 10823827, 12845534
   Note: SAB based om PMID 10823827

29. Asparagine transport (Na, H coupled)
   H+ [cytoplasm] + 2 sodium(1+) [extracellular space] + L-asparagine [extracellular space] <=> H+ [extracellular space] + 2 sodium(1+) [cytoplasm] + L-asparagine [cytoplasm]
   Genes: SLC38A3 or SLC38A5
   Evidence: PMID 10823827, 12845534
   Note: SAB based om PMID 10823827

30. Amino Acid-Polyamine-Organocation (APC) TCDB:2.A.3.8.15
   L-asparagine [cytoplasm] + L-lysinium(1+) [extracellular space] => L-asparagine [extracellular space] + L-lysinium(1+) [cytoplasm]
   Genes: SLC7A9
   Evidence: PMID 14770309, 14770310

31. choline, sodium cotransport
   sodium(1+) [extracellular space] + choline [extracellular space] <=> sodium(1+) [cytoplasm] + choline [cytoplasm]
   Genes: SLC5A7
   Evidence: PMID 11027560, 11068039, 12675135

32. Choline uniport
   choline [extracellular space] <=> choline [cytoplasm]
   Genes: SLC22A2 or SLC22A5
   Evidence: PMID 12883891
   Note: SAB electrogenic, Na indepdendent & rev

33. Creatine transport (sodium symport) (2:1)
   2 sodium(1+) [extracellular space] + creatine [extracellular space] <=> 2 sodium(1+) [cytoplasm] + creatine [cytoplasm]
   Genes: SLC6A8
   Evidence: PMID 12719981

34. Neurotransmitter:Sodium Symporter (NSS) TCDB:2.A.22.3.4
   creatine [cytoplasm] <=> creatine [extracellular space]
   Genes: SLC6A8
   Evidence: PMID 11165387, 12110547, 12145274, 15918910, 3896131, 9386672

35. Betaine transport (sodium symport) (2:1)
   2 sodium(1+) [extracellular space] + glycine betaine [extracellular space] <=> 2 sodium(1+) [cytoplasm] + glycine betaine [cytoplasm]
   Genes: SLC6A12
   Evidence: PMID 12719981

36. lactate transport by SMCT1
   sodium(1+) [extracellular space] + (S)-lactate [extracellular space] <=> sodium(1+) [cytoplasm] + (S)-lactate [cytoplasm]
   Genes: SLC5A8
   Evidence: PMID 14966140, 24653705
   Note: Na+-coupled transport of lactate, pyruvate, and the short-chain fatty acids acetate, propionate, and butyrate mediated by SMCT1

37. Norepinephrine reversible transport in via sodium symport (1:2)
   2 sodium(1+) [extracellular space] + noradrenaline [extracellular space] <=> 2 sodium(1+) [cytoplasm] + noradrenaline [cytoplasm]
   Genes: SLC6A2 or SLC6A3
   Evidence: PMID 12719981

38. phosphate transport in/out via three Na+ symporter
   3 sodium(1+) [extracellular space] + phosphate [extracellular space] <=> phosphate [cytoplasm] + 3 sodium(1+) [cytoplasm]
   Genes: SLC17A4 or SLC17A3 or SLC17A2 or SLC17A1 or SLC34A1 or SLC34A2
   Evidence: PMID 12750889, 12811560, 8815811
   Note: Merged GPRs from PIt7 and PIt7r. May 2011 IT

39. Serine transport (Na, H coupled)
   H+ [cytoplasm] + 2 sodium(1+) [extracellular space] + L-serine [extracellular space] <=> H+ [extracellular space] + 2 sodium(1+) [cytoplasm] + L-serine [cytoplasm]
   Genes: SLC38A5
   Evidence: PMID 12845534
   Note: SAB based on PMID 12845534

40. sulfate transport via sodium symport
   2 sodium(1+) [extracellular space] + sulfate [extracellular space] <=> 2 sodium(1+) [cytoplasm] + sulfate [cytoplasm]
   Genes: SLC13A4
   Evidence: PMID 10535998, 15607730

41. succinate transport via sodium symport
   2 sodium(1+) [extracellular space] + succinate(2-) [extracellular space] <=> 2 sodium(1+) [cytoplasm] + succinate(2-) [cytoplasm]
   Genes: SLC13A2
   Evidence: PMID 8946005, 8967342

42. Active transport
   sodium(1+) [extracellular space] + pantothenic acid [extracellular space] <=> sodium(1+) [cytoplasm] + pantothenic acid [cytoplasm]
   Evidence: PMID 10334869, 12603856, 17024033, 9516450

43. citrate transport via sodium symport
   4 sodium(1+) [extracellular space] + citrate(3-) [extracellular space] <=> 4 sodium(1+) [cytoplasm] + citrate(3-) [cytoplasm]
   Genes: SLC13A5
   Evidence: PMID 12177002, 12445824

44. Active transport
   H+ [extracellular space] + citrate(3-) [extracellular space] <=> H+ [cytoplasm] + citrate(3-) [cytoplasm]
   Evidence: PMID 10049700, 10574970, 11389679, 11557028, 11564694, 12824232, 12930836, 14574404, 16288981, 911815

45. inositol transport via sodium symport
   2 sodium(1+) [extracellular space] + myo-inositol [extracellular space] <=> 2 sodium(1+) [cytoplasm] + myo-inositol [cytoplasm]
   Genes: SLC5A11
   Evidence: PMID 12039040, 12133831

46. inositol transport in via proton symport
   H+ [extracellular space] + myo-inositol [extracellular space] <=> H+ [cytoplasm] + myo-inositol [cytoplasm]
   Genes: SLC2A13
   Evidence: PMID 11500374, 12750891

47. Proline transport (sodium symport) (2:1)
   2 sodium(1+) [extracellular space] + L-proline [extracellular space] <=> 2 sodium(1+) [cytoplasm] + L-proline [cytoplasm]
   Genes: SLC6A7
   Evidence: PMID 12719981

48. transport of L-Cysteine into the cell coupled with co-transport with Sodium and counter transport with proton by SNAT5 transporter.
   H+ [cytoplasm] + sodium(1+) [extracellular space] + L-cysteine [extracellular space] <=> H+ [extracellular space] + sodium(1+) [cytoplasm] + L-cysteine [cytoplasm]
   Genes: SLC38A5
   Evidence: PMID 12845534, 18195088
   Note: SNAT5 performs both symport with sodium and antiport with proton, for the net transport of neutral amino acid into the cell. Cellular localization has been reported in stomach, brain, liver, lung, small intestine, spleen, colon and kidney. (PMID: 12845534)

49. Amino Acid-Polyamine-Organocation (APC) TCDB:2.A.3.8.15
   L-cysteine [cytoplasm] + L-lysinium(1+) [extracellular space] => L-cysteine [extracellular space] + L-lysinium(1+) [cytoplasm]
   Genes: SLC7A9
   Evidence: PMID 14770309, 14770310

50. Bicarbonate transport (Na/HCO3 1:3 cotransport)
   3 hydrogencarbonate [extracellular space] + sodium(1+) [extracellular space] <=> 3 hydrogencarbonate [cytoplasm] + sodium(1+) [cytoplasm]
   Genes: SLC4A4
   Evidence: PMID 11875267
   Note: Na/hco3 co-transporter, expressed at the basolateral side, meant for uptake of hco3, expressed highly in the intestine (NBC1).

51. Amino Acid-Polyamine-Organocation (APC) TCDB:2.A.3.8.15
   L-lysinium(1+) [extracellular space] + L-proline [cytoplasm] => L-lysinium(1+) [cytoplasm] + L-proline [extracellular space]
   Genes: SLC7A9
   Evidence: PMID 14770309, 14770310

52. Amino Acid-Polyamine-Organocation (APC) TCDB:2.A.3.8.15
   L-argininium(1+) [extracellular space] + L-proline [cytoplasm] => L-argininium(1+) [cytoplasm] + L-proline [extracellular space]
   Genes: SLC7A9
   Evidence: PMID 14770309, 14770310

53. Amino Acid-Polyamine-Organocation (APC) TCDB:2.A.3.8.15
   L-serine [cytoplasm] + L-lysinium(1+) [extracellular space] => L-serine [extracellular space] + L-lysinium(1+) [cytoplasm]
   Genes: SLC7A9
   Evidence: PMID 14770309, 14770310

54. Norepinephrine uniport
   noradrenaline [extracellular space] <=> noradrenaline [cytoplasm]
   Genes: SLC22A3 or SLC22A2 or SLC22A2 or SLC22A1
   Evidence: PMID 12883891
   Note: SAB electrogenic, Na indepdendent & rev NJ

55. Amino Acid-Polyamine-Organocation (APC) TCDB:2.A.3.8.15
   L-glutamine [cytoplasm] + L-lysinium(1+) [extracellular space] => L-glutamine [extracellular space] + L-lysinium(1+) [cytoplasm]
   Genes: SLC7A9
   Evidence: PMID 14770309, 14770310

56. Amino Acid-Polyamine-Organocation (APC) TCDB:2.A.3.8.15
   L-glutamine [cytoplasm] + L-argininium(1+) [extracellular space] => L-glutamine [extracellular space] + L-argininium(1+) [cytoplasm]
   Genes: SLC7A9
   Evidence: PMID 14770309, 14770310

57. Amino Acid-Polyamine-Organocation (APC) TCDB:2.A.3.8.15
   L-glutamine [cytoplasm] + L-histidine [extracellular space] => L-glutamine [extracellular space] + L-histidine [cytoplasm]
   Genes: SLC7A9
   Evidence: PMID 14770309, 14770310

58. Biotin reversible transport via proton symport
   H+ [extracellular space] + biotinate [extracellular space] <=> H+ [cytoplasm] + biotinate [cytoplasm]
   Genes: SLC16A1
   Evidence: PMID 10510291, 12739169, 7835905, 8476015, 9508842, 9649795, 9824713

59. Biotin uptake (antiport)
   H+ [cytoplasm] + biotinate [extracellular space] => H+ [extracellular space] + biotinate [cytoplasm]
   Genes: SLC19A3
   Evidence: PMID 14770311, 15623830

60. chloride transport via oxalate countertransport (2:1)
   2 chloride [extracellular space] + oxalate(2-) [cytoplasm] => 2 chloride [cytoplasm] + oxalate(2-) [extracellular space]
   Genes: SLC26A6
   Evidence: PMID 12759755

61. CO2 transporter via diffusion
   CO2 [extracellular space] <=> CO2 [cytoplasm]
   Note: tv renamed from CO2TPr to CO2t NCD

62. crmp hs transport
   N-acylsphingosine 1-phosphate(2-) [cytoplasm] <=> N-acylsphingosine 1-phosphate(2-) [extracellular space]
   Evidence: PMID 15585321
   Note: unknown mechanism for transport, may be vesicular/caveolar/other ... intracellular transport and extracellular export mechanisms must exist - see for example: PMID: 15585321 NJ

63. deoxyribose transport via diffusion
   2-deoxy-D-ribose [extracellular space] <=> 2-deoxy-D-ribose [cytoplasm]
   Evidence: PMID 9693094

64. D-galactose transport  via proton symport
   2 H+ [extracellular space] + D-galactose [extracellular space] <=> 2 H+ [cytoplasm] + D-galactose [cytoplasm]
   Genes: SLC5A1
   Evidence: PMID 11024018, 11034615, 12748858, 2490366, 8063771

65. hydrogen peroxide transport via diffusion
   hydrogen peroxide [extracellular space] <=> hydrogen peroxide [cytoplasm]
   Evidence: PMID 2989289

66. Histamine uniport
   histaminium [extracellular space] <=> histaminium [cytoplasm]
   Genes: SLC22A2 or SLC22A3 or SLC22A5
   Evidence: PMID 12883891
   Note: SAB electrogenic, Na indepdendent & rev NJ

67. L-histidine transport via diffusion (extracellular to cytosol)
   L-histidine [extracellular space] => L-histidine [cytoplasm]
   Genes: SLC38A4
   Evidence: PMID 11342143, 11414754

68. Inosine transport (diffusion)
   inosine [extracellular space] <=> inosine [cytoplasm]
   Genes: SLC29A1 or SLC29A2
   Evidence: PMID 10722669, 12838422

69. Methylglyoxal transport (cytosol to extracellular)
   methylglyoxal [cytoplasm] => methylglyoxal [extracellular space]

70. ammonia transport via proton antiport
   ammonium [cytoplasm] + H+ [extracellular space] <=> H+ [cytoplasm] + ammonium [extracellular space]
   Genes: RHAG or RHBG
   Evidence: PMID 10444453, 11024028, 12920597, 1417776, 14966114, 15284342, 8595899

71. o2 transport (diffusion)
   dioxygen [extracellular space] <=> dioxygen [cytoplasm]
   Note: tv renamed from O2TP to O2t to avoid confusion with transport reaction from cytosol to peroxisome NCD

72. phosphatidylethanolamine transport
   phosphatidylethanolamine [extracellular space] <=> phosphatidylethanolamine [cytoplasm]
   Evidence: PMID 11591435, 12814641, 15599942, 1679347, 7487879, 8188243

73. phosphatidylglycerol transport, EC 3.1.3.18
   phosphatidylglycerol(1-) [extracellular space] <=> phosphatidylglycerol(1-) [cytoplasm]
   Evidence: PMID 2164460, 6290284

74. phosphatidylserine transport, EC 2.7.8.8
   phosphatidyl-L-serine(1-) [extracellular space] <=> phosphatidyl-L-serine(1-) [cytoplasm]

75. pyridoxine transport via diffusion
   pyridoxine [extracellular space] <=> pyridoxine [cytoplasm]
   Evidence: PMID 6380540

76. Pyridoxal transport
   pyridoxal [extracellular space] <=> pyridoxal [cytoplasm]
   Evidence: PMID 6380540

77. RTOTAL transport
   fatty acid anion [extracellular space] <=> fatty acid anion [cytoplasm]
   Evidence: PMID 14598172

78. sulfate transport via oxalate countertransport (2:1)
   oxalate(2-) [cytoplasm] + 2 sulfate [extracellular space] => oxalate(2-) [extracellular space] + 2 sulfate [cytoplasm]
   Genes: SLC26A6
   Evidence: PMID 12759755

79. sphingosylphosphorylcholine transport (diffusion)
   sphingosylphosphocholine acid [cytoplasm] <=> sphingosylphosphocholine acid [extracellular space]
   Evidence: PMID 12069827

80. Serotonin uniport
   serotonin(1+) [extracellular space] <=> serotonin(1+) [cytoplasm]
   Genes: SLC22A1 or SLC22A2
   Evidence: PMID 12883891
   Note: SAB electrogenic, Na indepdendent & rev NJ

81. Thiamine monophosphate transport in via anion antiport
   H2O [cytoplasm] + thiamine(1+) monophosphate(2-) [extracellular space] <=> H2O [extracellular space] + thiamine(1+) monophosphate(2-) [cytoplasm]
   Genes: SLC19A1
   Evidence: PMID 10542220, 14770311

82. L-tryptophan transport
   L-tryptophan [extracellular space] <=> L-tryptophan [cytoplasm]
   Genes: SLC16A10 or SLC36A4
   Evidence: PMID 16415531, 21097500, 21501141, 24653705
   Note: TRPt rxn in recon 1 needs to be modified for GPR. PAT4 is a high-affinity/low-capacity non-proton-coupled amino acid transporter, ubiquitously expressed. Mediates facilitated diffusion mechanism for proline, tryptophan, alanine.

83. Tyramine O-sulfate transport (diffusion)
   Tyramine O-sulfate [cytoplasm] => Tyramine O-sulfate [extracellular space]
   Note: SAB excretion of tyramine sulfate

84. L-tyrosine transport
   L-tyrosine [extracellular space] <=> L-tyrosine [cytoplasm]
   Genes: SLC16A10
   Evidence: PMID 11827462

85. Urea transport via facilitate diffusion
   Urea [extracellular space] <=> Urea [cytoplasm]
   Genes: SLC14A1 or SLC14A2 or SLC5A1 or SLC5A5
   Evidence: PMID 10893432, 11024018, 11034615, 12679487, 12748858, 12856182, 2490366, 8063771, 8559252, 8806637, 9341168

86. urea, water cotransport
   H2O [extracellular space] + Urea [extracellular space] <=> H2O [cytoplasm] + Urea [cytoplasm]
   Genes: SLC5A1
   Evidence: PMID 11024018, 11034615, 12748858, 2490366, 8063771

87. xenobiotic transport
   16-hydroxypalmitate [extracellular space] <=> 16-hydroxypalmitate [cytoplasm]
   Note: unknown mechanism, related cyp P450 metabolism reactions NJ

88. Xylitol transport via passive diffusion
   xylitol [extracellular space] <=> xylitol [cytoplasm]
   Evidence: PMID 6821187

89. Amino Acid-Polyamine-Organocation (APC) TCDB:2.A.3.3.2
   L-citrulline [cytoplasm] <=> L-citrulline [extracellular space]
   Evidence: PMID 10049700, 10072483, 10391915, 10574970, 11004451, 11311135, 11389679, 11557028, 11564694, 11742812, 11827462, 12117417, 12824232, 12883891, 14574404, 14770310, 15465786, 16082501, 16288981, 17466261, 1904693, 4424190, 6432599, 7690540, 7718542, 9751058, 9759917, 9868191

90. Amino Acid-Polyamine-Organocation (APC) TCDB:2.A.3.8.15
   L-citrulline [cytoplasm] + ornithine [extracellular space] <=> ornithine [cytoplasm] + L-citrulline [extracellular space]
   Genes: SLC7A9
   Evidence: PMID 14770309, 14770310

91. Postulated transport reaction
   orotate [extracellular space] <=> orotate [cytoplasm]
   Evidence: PMID 7419607

92. Orotate-Glutamate Antiport
   L-glutamate(1-) [cytoplasm] + orotate [extracellular space] <=> L-glutamate(1-) [extracellular space] + orotate [cytoplasm]
   Genes: SLC22A7

93. Major Facilitator(MFS) TCDB:2.A.18.6.3
   sodium(1+) [extracellular space] + L-glutamate(1-) [extracellular space] => sodium(1+) [cytoplasm] + L-glutamate(1-) [cytoplasm]
   Evidence: PMID 10823827

94. Facilitated diffusion
   FAD [extracellular space] <=> FAD [cytoplasm]
   Evidence: PMID 14977409, 17466261

95. Facilitated diffusion
   UTP(4-) [cytoplasm] <=> UTP(4-) [extracellular space]
   Evidence: PMID 179827, 9305892

96. Amino acid transporter ATB0+ Facilitated diffusion
   beta-alanine [cytoplasm] <=> beta-alanine [extracellular space]
   Evidence: PMID 10721894, 11787643, 12269802, 12504794, 16955229, 17401668, 18599538, 3132542, 487087, 551321, 6418146, 7731061, 8010975, 8382624, 8654117, 8899554, 911815, 917262

97. Free diffusion
   hydrosulfide [cytoplasm] <=> hydrosulfide [extracellular space]
   Evidence: PMID 11023036, 12739169, 12856180, 12883891, 1554704, 18021224, 4553030, 793184, 8725559, 8781017

98. folate transport by folate receptors
   folic acid [extracellular space] => folic acid [cytoplasm]
   Genes: FOLR1 or FOLR2 or FOLR3
   Evidence: PMID 24653705
   Note: the folate receptor is encoded by atleast 3 genes, most tissues expressing the alpha form. The folate receptor like protein mediates unidirectional flux following internalization of the folate-receptor complex. (Janos Zempleni, Robert B. Rucker, Donald B

99. Postulated transport reaction
   riboflavin [extracellular space] <=> riboflavin [cytoplasm]
   Evidence: PMID 10049700, 10574970, 11389679, 11557028, 11564694, 12824232, 12930836, 14574404, 16288981, 911815

100. ATP Exporter (ATP-E) TCDB:9.A.6.1.1
   ATP(4-) [cytoplasm] <=> ATP(4-) [extracellular space]
   Evidence: PMID 10913128, 11147574, 11557556, 12269403, 14613890, 15210701, 15958381, 17124168, 179827, 18697206, 3031070, 3244197, 9305892

101. Phosphopantetheine Adenylyltransferase, Extracellular, EC 2.7.7.3
   H+ + ATP(4-) + pantetheine 4'-phosphate(2-) <=> diphosphate(3-) + 3'-dephospho-CoA(2-)  (extracellular space)

102. Major Facilitator(MFS) TCDB:2.A.18.6.3
   sodium(1+) [extracellular space] + L-aspartate(1-) [extracellular space] => sodium(1+) [cytoplasm] + L-aspartate(1-) [cytoplasm]
   Evidence: PMID 10823827

103. Free diffusion, EC 4.2.1.1
   formaldehyde [extracellular space] <=> formaldehyde [cytoplasm]
   Evidence: PMID 10938543, 11493685, 12713833, 12747791, 14640555, 17259996, 17504134, 17826101, 7011879, 7672338

104. ATP-binding Cassette (ABC) TCDB:3.A.1.211.1
   H2O [cytoplasm] + ATP(4-) [cytoplasm] + palmitate [cytoplasm] => ADP(3-) [cytoplasm] + H+ [cytoplasm] + phosphate [cytoplasm] + palmitate [extracellular space]
   Genes: ABCA1
   Evidence: PMID 16858612

105. Major Facilitator(MFS) TCDB:2.A.1.14.6
   sodium(1+) [extracellular space] + phosphate [extracellular space] => phosphate [cytoplasm] + sodium(1+) [cytoplasm]
   Genes: SLC17A1
   Evidence: PMID 12811560

106. Major Facilitator(MFS) TCDB:2.A.1.19.1
   acetylcholine [extracellular space] <=> acetylcholine [cytoplasm]
   Genes: SLC22A1
   Evidence: PMID 12883891

107. CHOLESTTDe vesicular transport
   cholesterol [cytoplasm] => cholesterol [extracellular space]
   Note: transported in chylomicrons into lymph

108. transport of D-Galactose from extracellular space to cytosol of mucosal cells in small intestine
   H2O [cytoplasm] + ATP(4-) [cytoplasm] + 2 sodium(1+) [extracellular space] + D-galactose [extracellular space] => ADP(3-) [cytoplasm] + H+ [cytoplasm] + phosphate [cytoplasm] + 2 sodium(1+) [cytoplasm] + D-galactose [cytoplasm]
   Genes: SLC5A1
   Evidence: PMID 17468205, 7730974, 14642859, 20522896
   Note: SGLT-1 can also transport sugars coupled with H+ instead of Na+, under conditions of decreased extra-cellular ph. However, the affinity for glucose decreases with H+ coupled transport. (PMID: 17468205). The transport system is energized by Na/K ATPase activity (PMID: 7730974, Journal of animal science (2001) volume 79, (E suppl) E59:E72). Reversible transport for SGLT-1 has been suggested in a 6-state model in PMCID: PMC3000923.

109. transport of THF into the protal blood
   5-methyltetrahydrofolate(2-) [cytoplasm] => 5-methyltetrahydrofolate(2-) [extracellular space]
   Note: 5-methylfolate is found in the portal circulation, so this reaction was added as folate exit from the enterocytes. The transport is carrier proteen mediated, Na+ independant and electro-neutral.

110. adenosine transport (1:2 Na/Adn cotransport)
   2 sodium(1+) [extracellular space] + adenosine [extracellular space] => 2 sodium(1+) [cytoplasm] + adenosine [cytoplasm]
   Genes: SLC28A3

111. inosine transport in via sodium (1:2) symport
   2 sodium(1+) [extracellular space] + inosine [extracellular space] => 2 sodium(1+) [cytoplasm] + inosine [cytoplasm]
   Genes: SLC28A3

112. NODe
   nitric oxide [cytoplasm] <=> nitric oxide [extracellular space]

113. Exit of sulfocysteine into extra-cellular space
   S-sulfo-L-cysteine [cytoplasm] <=> S-sulfo-L-cysteine [extracellular space]
   Evidence: PMID 2621485
   Note: sulfocysteine is exfreted in urine

114. Transport of 3-(4-hydroxyphenyl)pyruvate
   3-(4-hydroxyphenyl)pyruvate [extracellular space] <=> 3-(4-hydroxyphenyl)pyruvate [cytoplasm]

115. Transport of 3-methyl-2-oxobutanoate
   3-methyl-2-oxobutanoate [extracellular space] <=> 3-methyl-2-oxobutanoate [cytoplasm]

116. Transport of 3-methyl-2-oxopentanoate
   3-methyl-2-oxovalerate [extracellular space] <=> 3-methyl-2-oxovalerate [cytoplasm]

117. Transport of 4-methyl-2-oxopentanoate
   4-methyl-2-oxopentanoate [extracellular space] <=> 4-methyl-2-oxopentanoate [cytoplasm]

118. Transport of 5-amino-1-(5-phospho-D-ribosyl)imidazole-4-carboxamide(2-)
   5-amino-1-(5-phospho-D-ribosyl)imidazole-4-carboxamide(2-) [extracellular space] <=> 5-amino-1-(5-phospho-D-ribosyl)imidazole-4-carboxamide(2-) [cytoplasm]

119. Transport of N-carbamoyl-L-aspartate
   N-carbamoyl-L-aspartate(2-) [extracellular space] <=> N-carbamoyl-L-aspartate(2-) [cytoplasm]

120. Transport of L-malate
   (S)-malate(2-) [extracellular space] <=> (S)-malate(2-) [cytoplasm]

121. glycerol 3-phosphate transport
   sn-glycerol 3-phosphate(2-) [extracellular space] <=> sn-glycerol 3-phosphate(2-) [cytoplasm]

122. acetate reversible transport via proton symport
   H+ [extracellular space] + acetate [extracellular space] <=> H+ [cytoplasm] + acetate [cytoplasm]
   Evidence: PMID 9651205

123. Major Facilitator(MFS) TCDB:2.A.1.13.1
   acetoacetate [cytoplasm] + acetate [extracellular space] <=> acetoacetate [extracellular space] + acetate [cytoplasm]
   Genes: SLC16A1
   Evidence: PMID 12739169

124. Major Facilitator(MFS) TCDB:2.A.1.13.1
   acetate [cytoplasm] + pyruvate [extracellular space] <=> pyruvate [cytoplasm] + acetate [extracellular space]
   Genes: SLC16A1
   Evidence: PMID 12739169

125. Major Facilitator(MFS) TCDB:2.A.1.13.1
   acetate [cytoplasm] + 2-oxoglutarate(2-) [extracellular space] <=> 2-oxoglutarate(2-) [cytoplasm] + acetate [extracellular space]
   Evidence: PMID 12739169

126. Major Facilitator(MFS) TCDB:2.A.1.13.1
   2-oxoglutarate(2-) [cytoplasm] + pyruvate [extracellular space] <=> pyruvate [cytoplasm] + 2-oxoglutarate(2-) [extracellular space]
   Evidence: PMID 12739169

127. Major Facilitator(MFS) TCDB:2.A.1.13.1
   2-oxoglutarate(2-) [extracellular space] + formate [cytoplasm] <=> 2-oxoglutarate(2-) [cytoplasm] + formate [extracellular space]
   Evidence: PMID 12739169

128. Major Facilitator(MFS) TCDB:2.A.1.13.1
   2-oxoglutarate(2-) [extracellular space] + butyrate [cytoplasm] <=> 2-oxoglutarate(2-) [cytoplasm] + butyrate [extracellular space]
   Evidence: PMID 12739169

129. Major Facilitator(MFS) TCDB:2.A.1.13.1
   2-oxoglutarate(2-) [extracellular space] + (R)-3-hydroxybutyrate [cytoplasm] <=> 2-oxoglutarate(2-) [cytoplasm] + (R)-3-hydroxybutyrate [extracellular space]
   Evidence: PMID 12739169

130. (R)-3-Hydroxybutanoate transport via H+ symport
   H+ [extracellular space] + (R)-3-hydroxybutyrate [extracellular space] <=> H+ [cytoplasm] + (R)-3-hydroxybutyrate [cytoplasm]
   Evidence: PMID 1408469, 16380372

131. Major Facilitator(MFS) TCDB:2.A.1.13.1
   acetoacetate [extracellular space] + (R)-3-hydroxybutyrate [cytoplasm] <=> acetoacetate [cytoplasm] + (R)-3-hydroxybutyrate [extracellular space]
   Genes: SLC16A1
   Evidence: PMID 12739169

132. Major Facilitator(MFS) TCDB:2.A.1.13.1
   acetoacetate [cytoplasm] + pyruvate [extracellular space] <=> pyruvate [cytoplasm] + acetoacetate [extracellular space]
   Genes: SLC16A1
   Evidence: PMID 12739169

133. Major Facilitator(MFS) TCDB:2.A.1.13.1
   acetoacetate [cytoplasm] + formate [extracellular space] <=> acetoacetate [extracellular space] + formate [cytoplasm]
   Genes: SLC16A1
   Evidence: PMID 12739169

134. Major Facilitator(MFS) TCDB:2.A.1.13.1
   acetoacetate [extracellular space] + butyrate [cytoplasm] <=> acetoacetate [cytoplasm] + butyrate [extracellular space]
   Genes: SLC16A1
   Evidence: PMID 12739169

135. Butyrate transport via proton symport, reversible
   H+ [extracellular space] + butyrate [extracellular space] <=> H+ [cytoplasm] + butyrate [cytoplasm]
   Genes: SLC16A1
   Evidence: PMID 10510291, 11827462, 12739169, 7835905, 8476015, 9508842, 9649795, 9824713

136. chloride transport via formate countertransport
   chloride [extracellular space] + 2 formate [cytoplasm] => chloride [cytoplasm] + 2 formate [extracellular space]
   Genes: SLC26A4
   Evidence: PMID 12759755

137. D-glucose transport in via proton symport
   2 H+ [extracellular space] + D-glucopyranose [extracellular space] <=> 2 H+ [cytoplasm] + D-glucopyranose [cytoplasm]
   Genes: SLC5A1
   Evidence: PMID 11024018, 11034615, 12748858, 2490366, 8063771

138. Transport of glucose into the portal blood
   D-glucopyranose [cytoplasm] => D-glucopyranose [extracellular space]
   Genes: SLC2A2
   Evidence: PMID 17786952
   Note: GLUT-2 can also move to the apical surface and aid in glucose import into the cell under fully fed state (PMID: 17786952)

139. Thiamine transport in via proton  antiport
   H+ [cytoplasm] + thiamine(1+) [extracellular space] <=> H+ [extracellular space] + thiamine(1+) [cytoplasm]
   Genes: SLC19A2 or SLC19A3

140. thiamine exit from the neterocytes
   H2O [cytoplasm] + ATP(4-) [cytoplasm] + thiamine(1+) [cytoplasm] => ADP(3-) [cytoplasm] + H+ [cytoplasm] + phosphate [cytoplasm] + thiamine(1+) [extracellular space]
   Evidence: PMID 12645798, 10964259, 8254515
   Note: thiamine exit from the enterocytes, depends on sodium and energy mediated by Na/K ATPase. Thiamine exit is directly coupled to ATP hydrolysis (PMID: 12645798).

Genes: SLC16A10, SLC18A1, SLC18A2, SLC29A1, SLC29A2, SLC28A1, SLC28A2, SLC28A3, SLC3A2, SLC7A10, SLC38A3, SLC38A5, SLC16A1, SLC19A3, SLC5A7, SLC22A2, SLC22A5, SLC26A4, SLC26A6, SLC6A8, SLC5A1, SLC6A12, SLC22A3, SLC38A4, SLC2A13, SLC5A8, RHAG, RHBG, SLC6A2, SLC6A3, SLC22A1, SLC17A4, SLC17A3, SLC17A2, SLC17A1, SLC34A1, SLC34A2, SLC13A4, SLC13A2, SLC19A1, SLC19A2, SLC36A4, SLC14A1, SLC14A2, SLC5A5, SLC7A9, FOLR1, FOLR2, FOLR3, ABCA1, SLC13A5, SLC6A5, SLC5A11, SLC6A7, SLC4A4, SLC2A2, SLC22A7